Pathway: Sulfur cycle - Bordetella bronchiseptica S798
KEGG pathway bbx01320
Organism: Bordetella bronchiseptica S798 (Prokaryotes > Bacteria > Betaproteobacteria > Bordetella)
Derived from the reference map by orthology, which does not show that the pathway is active here.
Class: Pathway map

Sulfur is one of the six most common chemical elements CHNOPS that constitute living organisms. This map shows a biogeochemical cycle of sulfur compounds and how different microorganisms are responsible for chemical transformations under different environments including atmospheric, hydrospheric and lithospheric environments. Details of chemical reactions and responsible enzymes are shown in map00920 for Sulfur metabolism. Here chemical transformations are represented by KEGG modules, including sulfur reduction from elemental sulfur to hydrogen sulfide by sulfur-reducing bacteria and archaea, sulfide oxidation from hydrogen sulfide to elemental sulfur by sulfur-oxidizing phototrophs, sulfur oxidataion from thiosulfate to sulfate by sulfur-oxidizing chemotrophs, dissimilatory sulfate reduction by sulfate-reducing bacteria and archaea, and assimilatory sulfate reduction by both prokaryotes and eukaryotes excluding animals.

## Assimilatory sulfate reduction, sulfate => H2S (module M00176, partly present)
Step 1: Sulfate => Adenylyl sulfate. ATP + Sulfate <=> Diphosphate + Adenylyl sulfate (R00529, EC 2.7.7.4). Catalysed by sulfate adenylyltransferase subunit 1: cysN (BBS798_3279); sulfate adenylyltransferase subunit 2: cysD (BBS798_3280).
Step 2: Adenylyl sulfate => 3'-Phosphoadenylyl sulfate. Reaction R00509. No gene is listed for this step.
Step 3: 3'-Phosphoadenylyl sulfate => Sulfite. Thioredoxin + 3'-Phosphoadenylyl sulfate <=> Thioredoxin disulfide + Sulfite + Adenosine 3',5'-bisphosphate (R02021, EC 1.8.4.8). Catalysed by phosphoadenosine phosphosulfate reductase: cysH (BBS798_3281).
Step 4: Sulfite => Hydrogen sulfide. Hydrogen sulfide + 3 NADP+ + 3 H2O <=> Sulfite + 3 NADPH + 3 H+ (R00858, EC 1.8.1.2). Catalysed by sulfite reductase (NADPH) flavoprotein alpha-component: BBS798_3115; sulfite reductase (NADPH) hemoprotein beta-component: cysI (BBS798_0393).

## Further reactions
- Thiosulfate => Tetrathionate. 2 Thiosulfate + 2 Ferricytochrome c <=> Tetrathionate + 2 Ferrocytochrome c (R00029, EC 1.8.2.2). Catalysed by thiosulfate dehydrogenase: BBS798_2799.
- Links Tetrathionate and Thiosulfate. Tetrathionate + 2 e- <=> 2 Thiosulfate (R10150). Catalysed by tetrathionate reductase subunit A: ttrA (BBS798_1205); tetrathionate reductase subunit B: ttrB (BBS798_1207); tetrathionate reductase subunit C: ttrC (BBS798_1206).
